AAA041L13_SEED_model (joshamilton/Hamilton_acI_2017), a genome-scale metabolic model of an organism or community that the file does not name: subsystems with one or two reactions
The model file names no subsystems; reactions are grouped by the subsystem or pathway that their identifiers have in BiGG, VMH, KEGG or MetaCyc, so a group may be only a fragment of its pathway.

Lysine degradation
1. Butanoyl-CoA:(acceptor) 2,3-oxidoreductase (rxn00868_c0), EC 1.3.99.2
   H+ + Crotonyl-CoA + NADH -> NAD + Butyryl-CoA  (cytosol_0)
   Genes: AAA041L13_CDS_1933 or AAA041L13_CDS_2753
2. 6-Amino-2-oxohexanoate cyclation (rxn02916_c0)
   2-Oxo-6-aminocaproate -> delta1-Piperideine-2-carboxylate + H+ + H2O  (cytosol_0)
   Genes: unknown gene

Streptomycin biosynthesis
1. myo-Inositol:NAD+ 2-oxidoreductase (rxn00879_c0), EC 1.1.1.18
   L-Inositol + NAD <-> H+ + 2-Inosose + NADH  (cytosol_0)
   Genes: AAA041L13_CDS_2374
2. dTDPglucose 4,6-hydro-lyase (rxn01997_c0), EC 4.2.1.46
   dTDPglucose -> dTDP-4-oxo-6-deoxy-D-glucose + H2O  (cytosol_0)
   Genes: AAA041L13_CDS_2546

Thiamine metabolism
1. 1-Deoxy-D-xylulose-5-phosphate pyruvate-lyase (carboxylating) (rxn03909_c0), EC 2.2.1.7
   Glyceraldehyde3-phosphate + H+ + Pyruvate -> 1-deoxy-D-xylulose5-phosphate + CO2  (cytosol_0)
   Genes: AAA041L13_CDS_1865
2. ATP:thiamin-phosphate phosphotransferase (rxn00438_c0), EC 2.7.4.16
   Thiamine phosphate + ATP <-> ADP + TPP  (cytosol_0)
   Genes: AAA041L13_CDS_1733

Methane metabolism
1. D-Fructose-1,6-bisphosphate D-glyceraldehyde-3-phosphate-lyase (rxn00786_c0), EC 4.1.2.13
   D-fructose-1,6-bisphosphate <-> Glyceraldehyde3-phosphate + Glycerone-phosphate  (cytosol_0)
   Genes: AAA041L13_CDS_2571

superpathway of chorismate metabolism
1. GTP 7,8-8,9-dihydrolase (rxn00299_c0), EC 3.5.4.16
   H2O + GTP -> H+ + 7,8-Dihydroneopterin 3'-triphosphate + Formate  (cytosol_0)
   Genes: AAA041L13_CDS_2790 or AAA041L13_CDS_832

Tyrosine metabolism
1. Tyramine:oxygen oxidoreductase(deaminating)(flavin-containing) (rxn01715_c0), EC 1.4.3.21
   Tyramine + H2O + O2 -> NH3 + 4-Hydroxyphenylacetaldehyde + H2O2  (cytosol_0)
   Genes: AAA041L13_CDS_2000

Riboflavin metabolism
1. ATP:riboflavin 5'-phosphotransferase (rxn00392_c0), EC 2.7.1.26
   ATP + Riboflavin <-> FMN + ADP  (cytosol_0)
   Genes: AAA041L13_CDS_1765 and AAA041L13_CDS_1765
2. ATP:FMN adenylyltransferase (rxn00122_c0), EC 2.7.7.2
   ATP + FMN -> FAD + PPi  (cytosol_0)
   Genes: AAA041L13_CDS_1765 and AAA041L13_CDS_1765

beta-Alanine metabolism
1. Pantoate beta alanine ligase AMP forming (rxn01791_c0), EC 6.3.2.1
   beta-Alanine + ATP + Pantoate -> AMP + PAN + PPi  (cytosol_0)
   Genes: AAA041L13_CDS_2285
2. 3-Oxopropanoate:NAD+ oxidoreductase (decarboxylating, (rxn00501_c0), EC 1.2.1.18
   NAD + CoA + 3-Oxopropanoate <-> CO2 + NADH + Acetyl-CoA  (cytosol_0)
   Genes: AAA041L13_CDS_2586

Butanoate metabolism
1. Acetoacetate:CoA ligase (AMP-forming) (rxn00988_c0), EC 6.2.1.16
   H+ + ATP + Acetoacetate + CoA -> AMP + PPi + Acetoacetyl-CoA  (cytosol_0)
   Genes: AAA041L13_CDS_1853 and unknown gene
2. R Butane 2 3 diol NAD oxidoreductase (rxn02112_c0), EC 1.1.1.4
   NAD + BDOH <-> H+ + NADH + ACTN  (cytosol_0)
   Genes: AAA041L13_CDS_2394

ophiobolin F biosynthesis
1. GGTT (rxn05287_c0), EC 2.5.1.81
   Isopentenyldiphosphate + Geranylgeranyl diphosphate -> pendp + PPi  (cytosol_0)
   Genes: AAA041L13_CDS_2025

Glyoxylate and dicarboxylate metabolism
1. Formate:NAD+ oxidoreductase (rxn00371_c0), EC 1.2.1.2
   NAD + Formate -> CO2 + NADH  (cytosol_0)
   Genes: AAA041L13_CDS_2001
2. hydrogen-peroxide:hydrogen-peroxide oxidoreductase (rxn00006_c0), EC 1.11.1.6
   2 H2O2 -> 2 H2O + O2  (cytosol_0)
   Genes: AAA041L13_CDS_1692

Glutathione metabolism
1. membrane alanyl aminopeptidase (rxn00650_c0), EC 3.4.13.3
   H2O + Cys-Gly <-> L-Cysteine + Glycine  (cytosol_0)
   Genes: AAA041L13_CDS_2397 or AAA041L13_CDS_1488 or (AAA041L13_CDS_2379 or AAA041L13_CDS_2610 or AAA041L13_CDS_1605)

Carbon fixation in photosynthetic organisms
1. D-Fructose 6-phosphate:D-glyceraldehyde-3-phosphate glycolaldehyde (rxn00785_c0), EC 2.2.1.1
   Glyceraldehyde3-phosphate + D-fructose-6-phosphate <-> D-Erythrose4-phosphate + D-Xylulose5-phosphate  (cytosol_0)
   Genes: AAA041L13_CDS_1593 or AAA041L13_CDS_1979 or AAA041L13_CDS_1978
2. Sedoheptulose 1,7-bisphosphate D-glyceraldehyde-3-phosphate-lyase (rxn01334_c0), EC 4.1.2.13
   Sedoheptulose 1,7-bisphosphate <-> D-Erythrose4-phosphate + Glycerone-phosphate  (cytosol_0)
   Genes: AAA041L13_CDS_2571

Fructose and mannose metabolism
1. D-Fructose 1-phosphate D-glyceraldehyde-3-phosphate-lyase (rxn01870_c0), EC 4.1.2.13
   D-fructose-1-phosphate <-> D-Glyceraldehyde + Glycerone-phosphate  (cytosol_0)
   Genes: AAA041L13_CDS_2571
2. D-Mannose 6-phosphate 1,6-phosphomutase (rxn01329_c0), EC 5.4.2.8
   D-mannose-6-phosphate <-> D-Mannose1-phosphate  (cytosol_0)
   Genes: AAA041L13_CDS_1626

long-chain fatty acid activation
1. fatty-acid--CoA ligase (octadecanoate) (rxn09449_c0), EC 6.2.1.3
   ocdca + H+ + ATP + CoA -> AMP + PPi + strcoa  (cytosol_0)
   Genes: AAA041L13_CDS_1853
2. fatty-acid--CoA ligase (tetradecanoate) (rxn05736_c0), EC 6.2.1.3
   H+ + ATP + Myristic acid + CoA -> Myristoyl-CoA + AMP + PPi  (cytosol_0)
   Genes: AAA041L13_CDS_1853

Fatty Acid Degradation
1. (S)-3-Hydroxybutanoyl-CoA hydro-lyase (rxn02167_c0), EC 4.2.1.17
   (S)-3-Hydroxybutyryl-CoA <-> Crotonyl-CoA + H2O  (cytosol_0)
   Genes: AAA041L13_CDS_1840
2. Acetyl-CoA:acetyl-CoA C-acetyltransferase (rxn00178_c0), EC 2.3.1.16
   2 Acetyl-CoA <-> CoA + Acetoacetyl-CoA  (cytosol_0)
   Genes: AAA041L13_CDS_1863

aerobic respiration I (cytochrome c)
1. NADH dehydrogenase (ubiquinone-8 ) (rxn08975_c0), EC 1.6.5.3
   H+ + Ubiquinone-8 + NADH -> Ubiquinol-8 + NAD  (cytosol_0)
   Genes: AAA041L13_CDS_2918
2. succinate dehydrogenase (irreversible) (rxn09272_c0), EC 1.3.99.1
   Succinate + Ubiquinone-8 <-> Ubiquinol-8 + Fumarate  (cytosol_0)
   Genes: (AAA041L13_CDS_2336 and AAA041L13_CDS_2337) or AAA041L13_CDS_2337

Nitrogen metabolism
1. Carbonic acid hydro-lyase (rxn00102_c0), EC 4.2.1.1
   H+ + H2CO3 <-> H2O + CO2  (cytosol_0)
   Genes: AAA041L13_CDS_2920
2. carbamate hydro-lyase (rxn05064_c0), EC 4.2.1.104
   2 H+ + Carbamate <-> NH3 + CO2  (cytosol_0)
   Genes: unknown gene

superpathway of histidine, purine, and pyrimidine biosynthesis
1. dihydoorotic acid dehydrogenase (quinone8) (rxn08335_c0), EC 1.3.3.1
   Ubiquinone-8 + S-Dihydroorotate -> Ubiquinol-8 + Orotate  (cytosol_0)
   Genes: AAA041L13_CDS_1890 and AAA041L13_CDS_1889

Phenylalanine metabolism
1. L-Phenylalanine:2-oxoglutarate aminotransferase (rxn00493_c0), EC 2.6.1.58
   L-Phenylalanine + 2-Oxoglutarate <-> Phenylpyruvate + L-Glutamate  (cytosol_0)
   Genes: AAA041L13_CDS_1550 and unknown gene

Tryptophan metabolism
1. 3-Hydroxy-L-kynurenine hydrolase (rxn01930_c0), EC 3.7.1.3
   H2O + 3-Hydroxy-L-kynurenine -> H+ + 3-Hydroxyanthranilate + L-Alanine  (cytosol_0)
   Genes: AAA041L13_CDS_2712
2. L-tryptophan:oxygen 2,3-oxidoreductase (decyclizing) (rxn00478_c0), EC 1.13.11.11
   L-Tryptophan + O2 -> N-Formylkynurenine  (cytosol_0)
   Genes: AAA041L13_CDS_2711

Carbon fixation pathways in prokaryotes
1. Succinate:(acceptor) oxidoreductase (rxn00288_c0), EC 1.3.99.1
   FADH2 + Fumarate -> Succinate + FAD  (cytosol_0)
   Genes: AAA041L13_CDS_2336 and unknown gene and AAA041L13_CDS_2337

(aminomethyl)phosphonate degradation
1. Pyrophosphate phosphohydrolase (rxn00001_c0), EC 3.6.1.1
   H2O + PPi -> 2 H+ + 2 Phosphate  (cytosol_0)
   Genes: AAA041L13_CDS_1499

D-Alanine metabolism
1. D-AlanineD-Alanine ligase (ADP-forming) (rxn00851_c0), EC 6.3.2.4
   ATP + 2 D-Alanine -> H+ + Phosphate + Ala-Ala + ADP  (cytosol_0)
   Genes: AAA041L13_CDS_1736

aminopropanol phosphate biosynthesis II
1. L-2-amino-3-oxobutanoate decarboxylation (spontaneous) (rxn02666_c0)
   L-2-Amino-acetoacetate + H+ -> Aminoacetone + CO2  (cytosol_0)
   Genes: unknown gene

Tropane, piperidine and pyridine alkaloid biosynthesis
1. 2-Aminoadipate 6-semialdehyde (rxn01664_c0), EC 1.4.1.18
   2-Aminoadipate 6-semialdehyde -> delta1-Piperideine-6-L-carboxylate + H+ + H2O  (cytosol_0)
   Genes: unknown gene